Pathway: Metabolic pathways - Nocardioides panacisoli (part 4 of 7)
KEGG pathway npc01100
Organism: Nocardioides panacisoli (Prokaryotes > Bacteria > Actinomycetota > Nocardioides)
The steps and any description are KEGG's general ones. This genome's genes are matched to them by orthology.

Tryptophan biosynthesis, chorismate => tryptophan (module M00023, partly present)
4. 1-(2-Carboxyphenylamino)-1-deoxy-D-ribulose 5-phosphate <=> Indoleglycerol phosphate. 1-(2-Carboxyphenylamino)-1-deoxy-D-ribulose 5-phosphate <=> Indoleglycerol phosphate + CO2 + H2O (R03508, EC 4.1.1.48). Catalysed by indole-3-glycerol phosphate synthase: trpC (KUV85_03535).
5. Indoleglycerol phosphate <=> L-Tryptophan. L-Serine + Indoleglycerol phosphate <=> L-Tryptophan + D-Glyceraldehyde 3-phosphate + H2O (R02722, EC 4.2.1.20). Catalysed by tryptophan synthase alpha chain: trpA (KUV85_03545); tryptophan synthase beta chain: trpB (KUV85_03540).

Tyrosine degradation, tyrosine => homogentisate (module M00044, partly present)
1. L-Tyrosine <=> 3-(4-Hydroxyphenyl)pyruvate. L-Tyrosine + 2-Oxoglutarate <=> 3-(4-Hydroxyphenyl)pyruvate + L-Glutamate (R00734, EC 2.6.1.9). Catalysed by histidinol-phosphate aminotransferase: KUV85_03485, cobC, hisC.
2. 3-(4-Hydroxyphenyl)pyruvate <=> Homogentisate. 3-(4-Hydroxyphenyl)pyruvate + Oxygen <=> Homogentisate + CO2 (R02521, EC 1.13.11.27). Catalysed by 4-hydroxyphenylpyruvate dioxygenase: hppD (KUV85_01110).
3. Homogentisate <=> 4-Maleylacetoacetate. Homogentisate + Oxygen <=> 4-Maleylacetoacetate (R02519, EC 1.13.11.5). Catalysed by homogentisate 1,2-dioxygenase: KUV85_01115.
4. 4-Maleylacetoacetate <=> 4-Fumarylacetoacetate. Reaction R03181. No gene is listed for this step.
5. 4-Fumarylacetoacetate <=> Acetoacetate + Fumarate. Acetoacetate + Fumarate <=> 4-Fumarylacetoacetate + H2O (R01364, EC 3.7.1.2). Catalysed by fumarylacetoacetase: fahA (KUV85_01120).

Pantothenate biosynthesis, valine/L-aspartate => pantothenate (module M00119, partly present)
1. L-Valine <=> 3-Methyl-2-oxobutanoic acid. Reaction R01214 (KUV85_02075, KUV85_06045), as in step 5 of module M00019.
2. 3-Methyl-2-oxobutanoic acid <=> 2-Dehydropantoate. 5,10-Methylenetetrahydrofolate + 3-Methyl-2-oxobutanoic acid + H2O <=> Tetrahydrofolate + 2-Dehydropantoate (R01226, EC 2.1.2.11). Catalysed by 3-methyl-2-oxobutanoate hydroxymethyltransferase: panB (KUV85_06675).
3. 2-Dehydropantoate <=> (R)-Pantoate. Reaction R02472. No gene is listed for this step.
4. New starting compound: L-Aspartate <=> beta-Alanine. L-Aspartate <=> beta-Alanine + CO2 (R00489, EC 4.1.1.11). Catalysed by aspartate 1-decarboxylase: KUV85_15650.
5. (R)-Pantoate + beta-Alanine <=> Pantothenate. ATP + (R)-Pantoate + beta-Alanine <=> AMP + Diphosphate + Pantothenate (R02473, EC 6.3.2.1). Catalysed by pantoate--beta-alanine ligase: panC (KUV85_15645).

Molybdenum cofactor biosynthesis, GTP => molybdenum cofactor (module M00880, partly present)
1. GTP <=> (8S)-3',8-Cyclo-7,8-dihydroguanosine 5'-triphosphate. GTP + S-Adenosyl-L-methionine + Reduced acceptor <=> (8S)-3',8-Cyclo-7,8-dihydroguanosine 5'-triphosphate + 5'-Deoxyadenosine + L-Methionine + Acceptor (R09394, EC 4.1.99.22). Catalysed by GTP 3',8-cyclase: moaA (KUV85_04760).
2. (8S)-3',8-Cyclo-7,8-dihydroguanosine 5'-triphosphate <=> Precursor Z. (8S)-3',8-Cyclo-7,8-dihydroguanosine 5'-triphosphate + H2O <=> Precursor Z + Diphosphate (R11372, EC 4.6.1.17). Catalysed by cyclic pyranopterin monophosphate synthase: moaC (KUV85_10755).
3. Precursor Z <=> Molybdopterin. Precursor Z + 2 Thiocarboxy-[sulfur-carrier protein] <=> Molybdopterin + 2 Sulfur-carrier protein (R09395, EC 2.8.1.12). Catalysed by molybdopterin synthase catalytic subunit: KUV85_08570.
4. Molybdopterin <=> Adenylated molybdopterin. Reaction R09726. No gene is listed for this step.
5. Adenylated molybdopterin <=> Molybdoenzyme molybdenum cofactor. Adenylated molybdopterin + Molybdate <=> Molybdoenzyme molybdenum cofactor + AMP + H2O (R09735, EC 2.10.1.1). Catalysed by molybdopterin molybdotransferase: KUV85_02745, KUV85_10760.

Adenine ribonucleotide degradation, AMP => Urate (module M00958, partly present)
1. AMP <=> IMP. Reaction R00181. No gene is listed for this step.
2. IMP <=> Inosine. IMP + H2O <=> Inosine + Orthophosphate (R01126, EC 3.1.3.5). Catalysed by 5'-nucleotidase / UDP-sugar diphosphatase: KUV85_12455.
3. From the substrate of step 1: AMP <=> Adenosine. AMP + H2O <=> Adenosine + Orthophosphate (R00183, EC 3.1.3.5). Catalysed by 5'-nucleotidase / UDP-sugar diphosphatase: KUV85_12455.
4. Adenosine <=> Inosine. Adenosine + H2O <=> Inosine + Ammonia (R01560, EC 3.5.4.4). Catalysed by adenosine deaminase: KUV85_01275, KUV85_16160; purine-nucleoside/S-methyl-5'-thioadenosine phosphorylase / adenosine deaminase: pgeF (KUV85_03425).
5. Inosine <=> Hypoxanthine. Inosine + Orthophosphate <=> Hypoxanthine + alpha-D-Ribose 1-phosphate (R01863, EC 2.4.2.1). Catalysed by purine-nucleoside phosphorylase: KUV85_01330; purine-nucleoside/S-methyl-5'-thioadenosine phosphorylase / adenosine deaminase: pgeF.
6. Hypoxanthine <=> Xanthine. Reaction R01768 or R01769. No gene is listed for this step.
7. Xanthine <=> Urate. Reaction R02103 or R02107. No gene is listed for this step.

Galactofuranan biosynthesis, decaprenyl phosphate + UDP-GlcNAc (+ dTDP-Rha/UDP-Galf) => GL-5 (module M00888, partly present)
1. Decaprenol phosphate + UDP-N-acetyl-D-glucosamine <=> GlcNAc-pyrophosphoryldecaprenol. UDP-N-acetyl-D-glucosamine + Decaprenol phosphate <=> UMP + GlcNAc-pyrophosphoryldecaprenol (R12075, EC 2.7.8.35). Catalysed by UDP-GlcNAc:undecaprenyl-phosphate/decaprenyl-phosphate GlcNAc-1-phosphate transferase: KUV85_08070.
2. GlcNAc-pyrophosphoryldecaprenol + dTDP-L-rhamnose <=> Rhamnosyl-N-acetyl-glucosaminyl-decaprenyl diphosphate. Reaction R12077. No gene is listed for this step.
3. Rhamnosyl-N-acetyl-glucosaminyl-decaprenyl diphosphate + UDP-alpha-D-galactofuranose <=> Glycolipid 3. UDP-alpha-D-galactofuranose + Rhamnosyl-N-acetyl-glucosaminyl-decaprenyl diphosphate <=> UDP + Glycolipid 3 (R12078, EC 2.4.1.287). Catalysed by rhamnopyranosyl-N-acetylglucosaminyl-diphospho-decaprenol beta-1,3/1,4-galactofuranosyltransferase: KUV85_01565.
4. Glycolipid 3 <=> Glycolipid 4. UDP-alpha-D-galactofuranose + Glycolipid 3 <=> UDP + Glycolipid 4 (R12079, EC 2.4.1.287). Catalysed by rhamnopyranosyl-N-acetylglucosaminyl-diphospho-decaprenol beta-1,3/1,4-galactofuranosyltransferase: KUV85_01565.
5. Glycolipid 4 <=> Glycolipid 5. UDP-alpha-D-galactofuranose + Glycolipid 4 <=> UDP + Glycolipid 5 (R12080, EC 2.4.1.288). Catalysed by galactofuranosylgalactofuranosylrhamnosyl-N-acetylglucosaminyl-diphospho-decaprenol beta-1,5/1,6-galactofuranosyltransferase: KUV85_01580.

Phenylalanine biosynthesis, chorismate => phenylpyruvate => phenylalanine (module M00024, partly present)
1. Chorismate <=> Prephenate (R01715, EC 5.4.99.5). Catalysed by chorismate mutase: KUV85_10030.
2. Prephenate <=> Phenylpyruvate. Prephenate <=> Phenylpyruvate + H2O + CO2 (R01373, EC 4.2.1.51). Catalysed by prephenate dehydratase: KUV85_14285.
3. Phenylpyruvate <=> L-Phenylalanine. L-Phenylalanine + 2-Oxoglutarate <=> Phenylpyruvate + L-Glutamate (R00694, EC 2.6.1.9). Catalysed by histidinol-phosphate aminotransferase: KUV85_03485, cobC, hisC.

C10-C20 isoprenoid biosynthesis, bacteria (module M00364, partly present)
1. Dimethylallyl diphosphate + Isopentenyl diphosphate <=> Geranyl diphosphate. Dimethylallyl diphosphate + Isopentenyl diphosphate <=> Diphosphate + Geranyl diphosphate (R01658, EC 2.5.1.1). Catalysed by geranylgeranyl diphosphate synthase, type I: KUV85_02980.
2. Geranyl diphosphate + Isopentenyl diphosphate <=> trans,trans-Farnesyl diphosphate. Geranyl diphosphate + Isopentenyl diphosphate <=> Diphosphate + trans,trans-Farnesyl diphosphate (R02003, EC 2.5.1.10). Catalysed by geranylgeranyl diphosphate synthase, type I: KUV85_02980.
3. trans,trans-Farnesyl diphosphate + Isopentenyl diphosphate <=> Geranylgeranyl diphosphate. trans,trans-Farnesyl diphosphate + Isopentenyl diphosphate <=> Diphosphate + Geranylgeranyl diphosphate (R02061, EC 2.5.1.29). Catalysed by geranylgeranyl diphosphate synthase, type I: KUV85_02980.

Methionine degradation (module M00035, partly present)
1. L-Methionine <=> S-Adenosyl-L-methionine. Orthophosphate + Diphosphate + S-Adenosyl-L-methionine <=> ATP + L-Methionine + H2O (R00177, EC 2.5.1.6). Catalysed by S-adenosylmethionine synthetase: metK (KUV85_05750).
2. S-Adenosyl-L-methionine <=> S-Adenosyl-L-homocysteine. Reaction R04858. No gene is listed for this step.
3. S-Adenosyl-L-homocysteine <=> L-Homocysteine. S-Adenosyl-L-homocysteine + H2O <=> Adenosine + L-Homocysteine (R00192, EC 3.13.2.1). Catalysed by adenosylhomocysteinase: ahcY (KUV85_01680).
4. L-Serine + L-Homocysteine <=> L-Cystathionine. L-Serine + L-Homocysteine <=> L-Cystathionine + H2O (R01290, EC 4.2.1.22). Catalysed by cystathionine beta-synthase: KUV85_08895.

Assimilatory sulfate reduction, sulfate => H2S (module M00176, partly present)
1. Sulfate <=> Adenylyl sulfate. ATP + Sulfate <=> Diphosphate + Adenylyl sulfate (R00529, EC 2.7.7.4). Catalysed by sulfate adenylyltransferase subunit 1: KUV85_16820; sulfate adenylyltransferase subunit 2: cysD (KUV85_16825); sulfate adenylyltransferase: cysC (KUV85_16850).
2. Adenylyl sulfate <=> 3'-Phosphoadenylyl sulfate. Reaction R00509. No gene is listed for this step.
3. 3'-Phosphoadenylyl sulfate <=> Sulfite. Thioredoxin + 3'-Phosphoadenylyl sulfate <=> Thioredoxin disulfide + Sulfite + Adenosine 3',5'-bisphosphate (R02021, EC 1.8.4.8). Catalysed by phosphoadenosine phosphosulfate reductase: KUV85_06245.
4. Sulfite <=> Hydrogen sulfide. Hydrogen sulfide + 6 Oxidized ferredoxin + 3 H2O <=> Sulfite + 6 Reduced ferredoxin + 6 H+ (R00859, EC 1.8.7.1). Catalysed by sulfite reductase (ferredoxin): KUV85_06240.

Isoleucine biosynthesis, pyruvate => 2-oxobutanoate (module M00535, partly present)
1. Pyruvate <=> (R)-2-Methylmalate. Reaction R07399. No gene is listed for this step.
2. (R)-2-Methylmalate <=> 2-Methylmaleate. (R)-2-Methylmalate <=> 2-Methylmaleate + H2O (R03896, EC 4.2.1.35). Catalysed by 3-isopropylmalate/(R)-2-methylmalate dehydratase large subunit: leuC; 3-isopropylmalate/(R)-2-methylmalate dehydratase small subunit: leuD.
3. 2-Methylmaleate <=> D-erythro-3-Methylmalate. 2-Methylmaleate + H2O <=> D-erythro-3-Methylmalate (R03898, EC 4.2.1.35). Catalysed by 3-isopropylmalate/(R)-2-methylmalate dehydratase large subunit: leuC; 3-isopropylmalate/(R)-2-methylmalate dehydratase small subunit: leuD.
4. D-erythro-3-Methylmalate <=> 2-Oxobutanoate. 2-Oxobutanoate + CO2 + NADH + H+ <=> D-erythro-3-Methylmalate + NAD+ (R00994, EC 1.1.1.85). Catalysed by 3-isopropylmalate dehydrogenase: KUV85_02070.

Catechol ortho-cleavage, catechol => 3-oxoadipate (module M00568, partly present)
1. Catechol <=> cis,cis-Muconate. Catechol + Oxygen <=> cis,cis-Muconate (R00817, EC 1.13.11.1). Catalysed by catechol 1,2-dioxygenase: catA (KUV85_12115).
2. cis,cis-Muconate <=> (S)-5-Oxo-2,5-dihydrofuran-2-acetate. Reaction R06989. No gene is listed for this step.
3. (S)-5-Oxo-2,5-dihydrofuran-2-acetate <=> 2-Oxo-2,3-dihydrofuran-5-acetate (R06990, EC 5.3.3.4). Catalysed by muconolactone D-isomerase: catC (KUV85_12120).
4. 2-Oxo-2,3-dihydrofuran-5-acetate <=> 3-Oxoadipate. 2-Oxo-2,3-dihydrofuran-5-acetate + H2O <=> 3-Oxoadipate (R02991, EC 3.1.1.24). Catalysed by 3-oxoadipate enol-lactonase: KUV85_01930, pcaD (KUV85_12060); 3-oxoadipate enol-lactonase / 4-carboxymuconolactone decarboxylase: pcaC (KUV85_14695).

Thiamine salvage pathway, HMP/HET => TMP (module M00899, partly present)
1. 5-(2-Hydroxyethyl)-4-methylthiazole <=> 4-Methyl-5-(2-phosphooxyethyl)thiazole. Reaction R04448. No gene is listed for this step.
2. New starting compound: 4-Amino-5-hydroxymethyl-2-methylpyrimidine <=> 4-Amino-2-methyl-5-(phosphooxymethyl)pyrimidine. ATP + 4-Amino-5-hydroxymethyl-2-methylpyrimidine <=> ADP + 4-Amino-2-methyl-5-(phosphooxymethyl)pyrimidine (R03471, EC 2.7.1.49). Catalysed by hydroxymethylpyrimidine/phosphomethylpyrimidine kinase: KUV85_09820.
3. 4-Amino-2-methyl-5-(phosphooxymethyl)pyrimidine <=> 4-Amino-5-hydroxymethyl-2-methylpyrimidine diphosphate. Reaction R04509 (KUV85_09820), as in step 7 of module M00895.
4. 4-Amino-5-hydroxymethyl-2-methylpyrimidine diphosphate + 4-Methyl-5-(2-phosphooxyethyl)thiazole <=> Thiamin monophosphate. 4-Amino-5-hydroxymethyl-2-methylpyrimidine diphosphate + 4-Methyl-5-(2-phosphooxyethyl)thiazole <=> Diphosphate + Thiamin monophosphate (R03223, EC 2.5.1.3). Catalysed by thiamine-phosphate pyrophosphorylase: KUV85_09825, KUV85_09845.

GABA biosynthesis, eukaryotes, putrescine => GABA (module M00135, partly present)
1. Putrescine <=> N-Acetylputrescine. Reaction R01156. No gene is listed for this step.
2. N-Acetylputrescine <=> N4-Acetylaminobutanal. N-Acetylputrescine + H2O + Oxygen <=> N4-Acetylaminobutanal + Ammonia + Hydrogen peroxide (R04025, EC 1.4.3.4). Catalysed by monoamine oxidase: KUV85_13040, KUV85_14425, KUV85_14480, KUV85_14485.
3. N4-Acetylaminobutanal <=> 4-Acetamidobutanoate. N4-Acetylaminobutanal + NAD+ + H2O <=> 4-Acetamidobutanoate + NADH + H+ (R05050, EC 1.2.1.3). Catalysed by aldehyde dehydrogenase (NAD+): KUV85_01295, KUV85_09420, KUV85_16465.
4. 4-Acetamidobutanoate <=> 4-Aminobutanoate. Reaction R01987. No gene is listed for this step.

Assimilatory nitrate reduction, nitrate => ammonia (module M00531, partly present)
1. Nitrate <=> Nitrite. Nitrite + Acceptor + H2O <=> Nitrate + Reduced acceptor (R00798, EC 1.7.99.-). Catalysed by assimilatory nitrate reductase electron transfer subunit: KUV85_12480; assimilatory nitrate reductase catalytic subunit: KUV85_12485.
2. Nitrite <=> Ammonia. Ammonia + 3 NAD+ + 2 H2O <=> Nitrite + 3 NADH + 3 H+ (R00787, EC 1.7.1.15). Catalysed by nitrite reductase (NADH) large subunit: nirB (KUV85_12475); nitrite reductase (NADH) small subunit: nirD (KUV85_10135), nirD (KUV85_12470).

Guanine ribonucleotide degradation, GMP => Urate (module M00959, partly present)
1. GMP <=> Guanosine. GMP + H2O <=> Guanosine + Orthophosphate (R01227, EC 3.1.3.5). Catalysed by 5'-nucleotidase / UDP-sugar diphosphatase: KUV85_12455.
2. Guanosine <=> Guanine. Guanosine + Orthophosphate <=> Guanine + alpha-D-Ribose 1-phosphate (R02147, EC 2.4.2.1). Catalysed by purine-nucleoside phosphorylase: KUV85_01330; purine-nucleoside/S-methyl-5'-thioadenosine phosphorylase / adenosine deaminase: pgeF.
3. Guanine <=> Xanthine. Reaction R01676. No gene is listed for this step.
4. Xanthine <=> Urate. Reaction R02103 or R02107. No gene is listed for this step.

Further reactions
- Acetoacetyl-[acp] <=> (3R)-3-Hydroxybutanoyl-[acyl-carrier protein]. (3R)-3-Hydroxybutanoyl-[acyl-carrier protein] + NADP+ <=> Acetoacetyl-[acp] + NADPH + H+ (R04533, EC 1.1.1.100). Catalysed by 3-oxoacyl-[acyl-carrier protein] reductase: fabG (KUV85_00830), KUV85_03980, KUV85_04325, KUV85_04750, KUV85_04780, KUV85_14535, fabG (KUV85_14715), KUV85_14905, fabG (KUV85_16665).
- Butyryl-[acp] + Malonyl-[acyl-carrier protein] <=> 3-Oxohexanoyl-[acp]. Butyryl-[acp] + Malonyl-[acyl-carrier protein] <=> 3-Oxohexanoyl-[acp] + CO2 + Acyl-carrier protein (R04952, EC 2.3.1.179). Catalysed by 3-oxoacyl-[acyl-carrier-protein] synthase II: KUV85_07385.
- 3-Oxohexanoyl-[acp] <=> (3R)-3-Hydroxyhexanoyl-[acyl-carrier protein]. (3R)-3-Hydroxyhexanoyl-[acyl-carrier protein] + NADP+ <=> 3-Oxohexanoyl-[acp] + NADPH + H+ (R04953, EC 1.1.1.100). Catalysed by 3-oxoacyl-[acyl-carrier protein] reductase: fabG, KUV85_03980, KUV85_04325, KUV85_04750, KUV85_04780, KUV85_14535, KUV85_14905.
- Hexanoyl-[acp] + Malonyl-[acyl-carrier protein] <=> 3-Oxooctanoyl-[acp]. Hexanoyl-[acp] + Malonyl-[acyl-carrier protein] <=> 3-Oxooctanoyl-[acp] + CO2 + Acyl-carrier protein (R04957, EC 2.3.1.179). Catalysed by 3-oxoacyl-[acyl-carrier-protein] synthase II: KUV85_07385.
- 3-Oxooctanoyl-[acp] <=> (3R)-3-Hydroxyoctanoyl-[acyl-carrier protein]. (3R)-3-Hydroxyoctanoyl-[acyl-carrier protein] + NADP+ <=> 3-Oxooctanoyl-[acp] + NADPH + H+ (R04536, EC 1.1.1.100). Catalysed by 3-oxoacyl-[acyl-carrier protein] reductase: fabG, KUV85_03980, KUV85_04325, KUV85_04750, KUV85_04780, KUV85_14535, KUV85_14905.
- Octanoyl-[acp] + Malonyl-[acyl-carrier protein] <=> 3-Oxodecanoyl-[acp]. Octanoyl-[acp] + Malonyl-[acyl-carrier protein] <=> 3-Oxodecanoyl-[acp] + CO2 + Acyl-carrier protein (R04960, EC 2.3.1.179). Catalysed by 3-oxoacyl-[acyl-carrier-protein] synthase II: KUV85_07385.
- 3-Oxodecanoyl-[acp] <=> (3R)-3-Hydroxydecanoyl-[acyl-carrier protein]. (3R)-3-Hydroxydecanoyl-[acyl-carrier protein] + NADP+ <=> 3-Oxodecanoyl-[acp] + NADPH (R04534, EC 1.1.1.100). Catalysed by 3-oxoacyl-[acyl-carrier protein] reductase: fabG, KUV85_03980, KUV85_04325, KUV85_04750, KUV85_04780, KUV85_14535, KUV85_14905.
- Decanoyl-[acp] + Malonyl-[acyl-carrier protein] <=> 3-Oxododecanoyl-[acp]. Decanoyl-[acp] + Malonyl-[acyl-carrier protein] <=> 3-Oxododecanoyl-[acp] + CO2 + Acyl-carrier protein (R04963, EC 2.3.1.179). Catalysed by 3-oxoacyl-[acyl-carrier-protein] synthase II: KUV85_07385.
- 3-Oxododecanoyl-[acp] <=> (3R)-3-Hydroxydodecanoyl-[acyl-carrier protein]. (3R)-3-Hydroxydodecanoyl-[acyl-carrier protein] + NADP+ <=> 3-Oxododecanoyl-[acp] + NADPH + H+ (R04964, EC 1.1.1.100). Catalysed by 3-oxoacyl-[acyl-carrier protein] reductase: fabG, KUV85_03980, KUV85_04325, KUV85_04750, KUV85_04780, KUV85_14535, KUV85_14905.
- Dodecanoyl-[acyl-carrier protein] + Malonyl-[acyl-carrier protein] <=> 3-Oxotetradecanoyl-[acp]. Dodecanoyl-[acyl-carrier protein] + Malonyl-[acyl-carrier protein] <=> 3-Oxotetradecanoyl-[acp] + CO2 + Acyl-carrier protein (R04726, EC 2.3.1.179). Catalysed by 3-oxoacyl-[acyl-carrier-protein] synthase II: KUV85_07385.
- 3-Oxotetradecanoyl-[acp] <=> (3R)-3-Hydroxytetradecanoyl-[acyl-carrier protein]. (3R)-3-Hydroxytetradecanoyl-[acyl-carrier protein] + NADP+ <=> 3-Oxotetradecanoyl-[acp] + NADPH + H+ (R04566, EC 1.1.1.100). Catalysed by 3-oxoacyl-[acyl-carrier protein] reductase: fabG, KUV85_03980, KUV85_04325, KUV85_04750, KUV85_04780, KUV85_14535, KUV85_14905.
- Tetradecanoyl-[acp] + Malonyl-[acyl-carrier protein] <=> 3-Oxohexadecanoyl-[acp]. Tetradecanoyl-[acp] + Malonyl-[acyl-carrier protein] <=> 3-Oxohexadecanoyl-[acp] + CO2 + Acyl-carrier protein (R04968, EC 2.3.1.179). Catalysed by 3-oxoacyl-[acyl-carrier-protein] synthase II: KUV85_07385.
- 3-Oxohexadecanoyl-[acp] <=> (3R)-3-Hydroxypalmitoyl-[acyl-carrier protein]. (3R)-3-Hydroxypalmitoyl-[acyl-carrier protein] + NADP+ <=> 3-Oxohexadecanoyl-[acp] + NADPH + H+ (R04543, EC 1.1.1.100). Catalysed by 3-oxoacyl-[acyl-carrier protein] reductase: fabG, KUV85_03980, KUV85_04325, KUV85_04750, KUV85_04780, KUV85_14535, KUV85_14905.
- Obtusifoliol <=> 4alpha-Methyl-5alpha-ergosta-8,14,24(28)-trien-3beta-ol. Obtusifoliol + 3 [Reduced NADPH---hemoprotein reductase] + 3 Oxygen <=> 4alpha-Methyl-5alpha-ergosta-8,14,24(28)-trien-3beta-ol + Formate + 3 [Oxidized NADPH---hemoprotein reductase] + 4 H2O (R05731, EC 1.14.14.154). Catalysed by sterol 14alpha-demethylase: KUV85_16450.
- 3-Hydroxypropionyl-CoA <=> Propenoyl-CoA. 3-Hydroxypropionyl-CoA <=> Propenoyl-CoA + H2O (R03045, EC 4.2.1.17). Catalysed by enoyl-CoA hydratase: KUV85_02750, KUV85_08620; 3-hydroxyacyl-CoA dehydrogenase / enoyl-CoA hydratase / 3-hydroxybutyryl-CoA epimerase: KUV85_12725.
- (3S)-Citramalyl-CoA <=> Acetyl-CoA + Pyruvate (R00237, EC 4.1.3.25). Catalysed by malyl-CoA/(S)-citramalyl-CoA lyase: KUV85_11405.
- Lanosterol <=> 4,4-Dimethyl-5alpha-cholesta-8,14,24-trien-3beta-ol. Lanosterol + 3 [Reduced NADPH---hemoprotein reductase] + 3 Oxygen <=> 4,4-Dimethyl-5alpha-cholesta-8,14,24-trien-3beta-ol + Formate + 3 [Oxidized NADPH---hemoprotein reductase] + 4 H2O (R05640, EC 1.14.14.154). Catalysed by sterol 14alpha-demethylase: KUV85_16450.
- Long-chain trans-2-enoyl-[acyl-carrier protein] => Long-chain acyl-[acyl-carrier protein]. Long-chain acyl-[acyl-carrier protein] + NAD+ <=> Long-chain trans-2-enoyl-[acyl-carrier protein] + NADH + H+ (R13261, EC 1.3.1.118). Catalysed by meromycolic acid enoyl-[acyl-carrier protein] reductase: fabI (KUV85_04785).
- Very-long-chain trans-2-enoyl-[acyl-carrier protein] => Very-long-chain acyl-[acyl-carrier protein]. Very-long-chain acyl-[acyl-carrier protein] + NAD+ <=> Very-long-chain trans-2-enoyl-[acyl-carrier protein] + NADH + H+ (R13265, EC 1.3.1.118). Catalysed by meromycolic acid enoyl-[acyl-carrier protein] reductase: fabI.
- Ultra-long-chain mono-unsaturated trans-2-enoyl-[acyl-carrier protein] <=> Ultra-long-chain mono-unsaturated acyl-[acyl-carrier protein]. Ultra-long-chain mono-unsaturated acyl-[acyl-carrier protein] + NAD+ <=> Ultra-long-chain mono-unsaturated trans-2-enoyl-[acyl-carrier protein] + NADH + H+ (R13269, EC 1.3.1.118). Catalysed by meromycolic acid enoyl-[acyl-carrier protein] reductase: fabI.
- Ultra-long-chain di-unsaturated trans-2-enoyl-[acyl-carrier protein] <=> Ultra-long-chain di-unsaturated acyl-[acyl-carrier protein]. Ultra-long-chain di-unsaturated acyl-[acyl-carrier protein] + NAD+ <=> Ultra-long-chain di-unsaturated trans-2-enoyl-[acyl-carrier protein] + NADH + H+ (R13273, EC 1.3.1.118). Catalysed by meromycolic acid enoyl-[acyl-carrier protein] reductase: fabI.
- 2-Hydroxy-2,4-pentadienoate <=> 4-Hydroxy-2-oxopentanoate. 2-Hydroxy-2,4-pentadienoate + H2O <=> 4-Hydroxy-2-oxopentanoate (R02601, EC 4.2.1.80). Catalysed by 2-keto-4-pentenoate hydratase: KUV85_04265.
- 4-Hydroxy-2-oxopentanoate <=> Pyruvate + Acetaldehyde. Acetaldehyde + Pyruvate <=> 4-Hydroxy-2-oxopentanoate (R00750, EC 4.1.3.39). Catalysed by 4-hydroxy 2-oxovalerate aldolase: dmpG (KUV85_04275).
- Acetaldehyde <=> Acetyl-CoA. Acetaldehyde + CoA + NAD+ <=> Acetyl-CoA + NADH + H+ (R00228, EC 1.2.1.10). Catalysed by acetaldehyde dehydrogenase: KUV85_04270.
- OPC8-CoA <=> trans-2-Enoyl-OPC8-CoA. OPC8-CoA + FAD <=> trans-2-Enoyl-OPC8-CoA + FADH2 (R07888, EC 1.3.3.6). Catalysed by acyl-CoA oxidase: KUV85_15505.
- 3-Oxo-OPC8-CoA <=> OPC6-CoA. OPC6-CoA + Acetyl-CoA <=> CoA + 3-Oxo-OPC8-CoA (R07891, EC 2.3.1.16). Catalysed by acetyl-CoA acyltransferase: KUV85_04335, KUV85_04390.
- OPC6-CoA <=> trans-2-Enoyl-OPC6-CoA. OPC6-CoA + FAD <=> trans-2-Enoyl-OPC6-CoA + FADH2 (R07892, EC 1.3.3.6). Catalysed by acyl-CoA oxidase: KUV85_15505.
- 3-Oxo-OPC6-CoA <=> OPC4-CoA. OPC4-CoA + Acetyl-CoA <=> CoA + 3-Oxo-OPC6-CoA (R07895, EC 2.3.1.16). Catalysed by acetyl-CoA acyltransferase: KUV85_04335, KUV85_04390.
- OPC4-CoA <=> trans-2-Enoyl-OPC4-CoA. OPC4-CoA + FAD <=> trans-2-Enoyl-OPC4-CoA + FADH2 (R07896, EC 1.3.3.6). Catalysed by acyl-CoA oxidase: KUV85_15505.
- 3-Oxo-OPC4-CoA <=> (+)-7-Isojasmonic acid CoA. (+)-7-Isojasmonic acid CoA + Acetyl-CoA <=> CoA + 3-Oxo-OPC4-CoA (R07899, EC 2.3.1.16). Catalysed by acetyl-CoA acyltransferase: KUV85_04335, KUV85_04390.
- Pyruvate <=> Oxaloacetate. ATP + Pyruvate + HCO3- <=> ADP + Orthophosphate + Oxaloacetate (R00344, EC 6.4.1.1). Catalysed by pyruvate carboxylase: KUV85_01420.
- 2-Oxoglutarate <=> L-Glutamate. L-Glutamate + NADP+ + H2O <=> 2-Oxoglutarate + Ammonia + NADPH + H+ (R00248, EC 1.4.1.13, 1.4.1.4). Catalysed by glutamate dehydrogenase (NADP+): gdhA (KUV85_12410); glutamate synthase (NADPH) large chain: gltB (KUV85_03560); glutamate synthase (NADPH) small chain: KUV85_03565.
- D-Erythrose 4-phosphate + Glycerone phosphate <=> Sedoheptulose 1,7-bisphosphate. Sedoheptulose 1,7-bisphosphate <=> Glycerone phosphate + D-Erythrose 4-phosphate (R01829, EC 4.1.2.13). Catalysed by fructose-bisphosphate aldolase, class II: fbaA.
- 5'-Methylthioadenosine <=> S-Methyl-5-thio-D-ribose 1-phosphate. 5'-Methylthioadenosine + Orthophosphate <=> Adenine + S-Methyl-5-thio-D-ribose 1-phosphate (R01402, EC 2.4.2.28). Catalysed by 5'-methylthioadenosine phosphorylase: KUV85_06360; purine-nucleoside/S-methyl-5'-thioadenosine phosphorylase / adenosine deaminase: pgeF.
- Cobalt-sirohydrochlorin <=> Cobalt-factor III. Cobalt-sirohydrochlorin + S-Adenosyl-L-methionine <=> Cobalt-factor III + S-Adenosyl-L-homocysteine (R05808, EC 2.1.1.151). Catalysed by precorrin-2 C20-methyltransferase / precorrin-3B C17-methyltransferase: cobJ.
- Cobalt-precorrin 4 <=> Cobalt-precorrin 5A. Cobalt-precorrin 4 + S-Adenosyl-L-methionine <=> Cobalt-precorrin 5A + S-Adenosyl-L-homocysteine (R05810, EC 2.1.1.271). Catalysed by precorrin-4/cobalt-precorrin-4 C11-methyltransferase: KUV85_07235.
- Cobalt-precorrin 6 <=> Cobalt-dihydro-precorrin 6. Cobalt-precorrin 6 + NADH + H+ <=> Cobalt-dihydro-precorrin 6 + NAD+ (R05812, EC 1.3.1.106). Catalysed by precorrin-6A/cobalt-precorrin-6A reductase: KUV85_07280.
- Cobalt-dihydro-precorrin 6 <=> Cobalt-precorrin 7. Cobalt-dihydro-precorrin 6 + S-Adenosyl-L-methionine <=> Cobalt-precorrin 7 + S-Adenosyl-L-homocysteine + CO2 (R07774, EC 2.1.1.196). Catalysed by precorrin-6B C5,15-methyltransferase / cobalt-precorrin-6B C5,C15-methyltransferase: cbiE.
- Cobalt-precorrin 7 <=> Cobalt-precorrin 8. Cobalt-precorrin 7 + S-Adenosyl-L-methionine <=> Cobalt-precorrin 8 + S-Adenosyl-L-homocysteine (R07775, EC 2.1.1.289). Catalysed by precorrin-6B C5,15-methyltransferase / cobalt-precorrin-6B C5,C15-methyltransferase: cbiE.
- Cobalt-precorrin 8 <=> Cobyrinate (R05814, EC 5.4.99.60). Catalysed by precorrin-8X/cobalt-precorrin-8 methylmutase: KUV85_07220.
- Cobyrinate <=> Cob(II)yrinate a,c diamide. Cobyrinate + 2 L-Glutamine + 2 ATP + 2 H2O <=> Cob(II)yrinate a,c diamide + 2 L-Glutamate + 2 ADP + 2 Orthophosphate (R05815, EC 6.3.5.11). Catalysed by cobyrinic acid a,c-diamide synthase: KUV85_07255.
- Chorismate <=> 2-Amino-2-deoxyisochorismate. 2-Amino-2-deoxyisochorismate + L-Glutamate <=> Chorismate + L-Glutamine (R08956, EC 2.6.1.86). Catalysed by 2-amino-4-deoxychorismate synthase: KUV85_12570.
- Dolichyl phosphate D-mannose + [Protein]-L-serine <=> (Man)1 (Ser/Thr)1. Dolichyl phosphate D-mannose + [Protein]-L-serine <=> Dolichyl phosphate + G13027 (R07620, EC 2.4.1.109). Catalysed by dolichyl-phosphate-mannose-protein mannosyltransferase: KUV85_10555.
- 5-Oxopentanoate <=> Glutarate. 5-Oxopentanoate + NAD+ + H2O <=> Glutarate + NADH + H+ (R02401, EC 1.2.1.20). Catalysed by succinate-semialdehyde dehydrogenase / glutarate-semialdehyde dehydrogenase: KUV85_07850, KUV85_09410, KUV85_13330, KUV85_13980, KUV85_17055.
- (S)-2-Hydroxyglutarate <=> 2-Oxoglutarate. (S)-2-Hydroxyglutarate + Quinone <=> 2-Oxoglutarate + Hydroquinone (R12217, EC 1.1.5.13). Catalysed by (S)-2-hydroxyglutarate dehydrogenase: lhgO (KUV85_12825).
- Glutaryl-CoA <=> Crotonoyl-CoA. Glutaryl-CoA + Electron-transferring flavoprotein <=> Crotonoyl-CoA + Reduced electron-transferring flavoprotein + CO2 (R02488, EC 1.3.8.6). Catalysed by glutaryl-CoA dehydrogenase: KUV85_06610.
- L-Lysine <=> D-Lysine (R00460, EC 5.1.1.10). Catalysed by amino-acid racemase: KUV85_10225.
- L-2-Aminoadipate 6-semialdehyde <=> L-2-Aminoadipate (R13037). Catalysed by L-aminoadipate-semialdehyde dehydrogenase: KUV85_09885.
- Hydroxypyruvate <=> D-Glycerate. D-Glycerate + NAD+ <=> Hydroxypyruvate + NADH + H+ (R01388, EC 1.1.1.26). Catalysed by glyoxylate reductase: KUV85_05195.
- D-Glycerate <=> 2-Phospho-D-glycerate. D-Glycerate + ATP <=> 2-Phospho-D-glycerate + ADP (R08572, EC 2.7.1.165). Catalysed by glycerate 2-kinase: KUV85_03125, KUV85_10420.
- Glycolate + Oxygen <=> Glyoxylate + Hydrogen peroxide (R00475, EC 1.1.3.15). Catalysed by glycolate dehydrogenase FAD-linked subunit: KUV85_14885.
- Malonyl-[acp] methyl ester <=> 3-Ketoglutaryl-[acp] methyl ester. Malonyl-[acp] methyl ester + Malonyl-[acyl-carrier protein] <=> 3-Ketoglutaryl-[acp] methyl ester + CO2 + Acyl-carrier protein (R10115, EC 2.3.1.179). Catalysed by 3-oxoacyl-[acyl-carrier-protein] synthase II: KUV85_07385.
- 3-Ketoglutaryl-[acp] methyl ester <=> 3-Hydroxyglutaryl-[acp] methyl ester. 3-Ketoglutaryl-[acp] methyl ester + NADPH + H+ <=> 3-Hydroxyglutaryl-[acp] methyl ester + NADP+ (R10116, EC 1.1.1.100). Catalysed by 3-oxoacyl-[acyl-carrier protein] reductase: fabG, KUV85_03980, KUV85_04325, KUV85_04750, KUV85_04780, KUV85_14535, KUV85_14905.
- Glutaryl-[acp] methyl ester <=> 3-Ketopimeloyl-[acp] methyl ester. Glutaryl-[acp] methyl ester + Malonyl-[acyl-carrier protein] <=> 3-Ketopimeloyl-[acp] methyl ester + CO2 + Acyl-carrier protein (R10119, EC 2.3.1.179). Catalysed by 3-oxoacyl-[acyl-carrier-protein] synthase II: KUV85_07385.
- 3-Ketopimeloyl-[acp] methyl ester <=> 3-Hydroxypimeloyl-[acp] methyl ester. 3-Ketopimeloyl-[acp] methyl ester + NADPH + H+ <=> 3-Hydroxypimeloyl-[acp] methyl ester + NADP+ (R10120, EC 1.1.1.100). Catalysed by 3-oxoacyl-[acyl-carrier protein] reductase: fabG, KUV85_03980, KUV85_04325, KUV85_04750, KUV85_04780, KUV85_14535, KUV85_14905.
- 2-Methoxy-6-all-trans-polyprenyl-1,4-benzoquinol <=> 5-Methoxy-2-methyl-3-(all-trans-polyprenyl)benzene-1,4-diol. S-Adenosyl-L-methionine + 2-Methoxy-6-all-trans-polyprenyl-1,4-benzoquinol <=> S-Adenosyl-L-homocysteine + 5-Methoxy-2-methyl-3-(all-trans-polyprenyl)benzene-1,4-diol (R09737, EC 2.1.1.201). Catalysed by demethylmenaquinone methyltransferase / 2-methoxy-6-polyprenyl-1,4-benzoquinol methylase: KUV85_15945.
- UDP-glucose <=> UDP-glucuronate. UDP-glucose + H2O + 2 NAD+ <=> UDP-glucuronate + 2 NADH + 2 H+ (R00286, EC 1.1.1.22). Catalysed by UDPglucose 6-dehydrogenase: KUV85_16835.
- Xylitol <=> D-Xylulose. Xylitol + NAD+ <=> D-Xylulose + NADH + H+ (R01896, EC 1.1.1.14). Catalysed by L-iditol 2-dehydrogenase: KUV85_08190.
- trans-Cinnamate <=> cis-3-(3-Carboxyethenyl)-3,5-cyclohexadiene-1,2-diol. trans-Cinnamate + Oxygen + NADH + H+ <=> cis-3-(3-Carboxyethenyl)-3,5-cyclohexadiene-1,2-diol + NAD+ (R06783, EC 1.14.12.19). Catalysed by 3-phenylpropionate/trans-cinnamate dioxygenase ferredoxin reductase component: KUV85_02280; 3-phenylpropionate/trans-cinnamate dioxygenase ferredoxin component: KUV85_04665.
- 4-Methylbenzyl alcohol <=> p-Tolualdehyde. 4-Methylbenzyl alcohol + NAD+ <=> p-Tolualdehyde + NADH + H+ (R05282, EC 1.1.1.90). Catalysed by aryl-alcohol dehydrogenase: KUV85_03135.
- 2-Methylbenzyl alcohol <=> 2-Methylbenzaldehyde. 2-Methylbenzyl alcohol + NAD+ <=> 2-Methylbenzaldehyde + NADH + H+ (R05348, EC 1.1.1.90). Catalysed by aryl-alcohol dehydrogenase: KUV85_03135.
- 3-Methylbenzyl alcohol <=> 3-Methylbenzaldehyde. 3-Methylbenzyl alcohol + NAD+ <=> 3-Methylbenzaldehyde + NADH + H+ (R05347, EC 1.1.1.90). Catalysed by aryl-alcohol dehydrogenase: KUV85_03135.
- L-Tryptophan <=> L-Formylkynurenine. L-Tryptophan + Oxygen <=> L-Formylkynurenine (R00678, EC 1.13.11.11). Catalysed by tryptophan 2,3-dioxygenase: KUV85_02690.
- (Z)-But-2-ene-1,2,3-tricarboxylate <=> (2S,3R)-3-Hydroxybutane-1,2,3-tricarboxylate. (2S,3R)-3-Hydroxybutane-1,2,3-tricarboxylate <=> (Z)-But-2-ene-1,2,3-tricarboxylate + H2O (R04425, EC 4.2.1.99). Catalysed by aconitate hydratase A / 2-methylisocitrate dehydratase: acnA, KUV85_07145.
- GDP-mannose <=> GDP-L-galactose (R00889, EC 5.1.3.18). Catalysed by GDP-D-mannose 3', 5'-epimerase: KUV85_16615.
- Pyruvate <=> L-Alanine. L-Alanine + 2-Oxoglutarate <=> Pyruvate + L-Glutamate (R00258, EC 2.6.1.2). Catalysed by alanine-synthesizing transaminase: KUV85_13245.
- Benzoate <=> (1R,6S)-1,6-Dihydroxycyclohexa-2,4-diene-1-carboxylate. Benzoate + NADH + H+ + Oxygen <=> (1R,6S)-1,6-Dihydroxycyclohexa-2,4-diene-1-carboxylate + NAD+ (R05621, EC 1.14.12.10). Catalysed by benzoate/toluate 1,2-dioxygenase subunit alpha: benA (KUV85_12100); benzoate/toluate 1,2-dioxygenase subunit beta: benB (KUV85_12095).
